Peptidoglycan biosynthesis in an organism or community that the file does not name
Subsystem of cleanWorkspace (franciscozorrilla/Chalmers-iGEM2018), a genome-scale metabolic model of an organism or community that the file does not name. It holds 11 reactions.

1. peptidoglycan glycosyltransferase (r216)
   water + Undecaprenyl-diphospho-N-acetylmuramoyl-(N-acetylglucosamine)-L-ala-D-glu-meso-2,6-diaminopimeloyl-D-ala-D-ala → D-Alanine + Crosslinked peptideglycan  (system)

2. UDP-N-acetylmuramoyl-L-alanyl-D-glutamyl-meso-2,6-diaminopimelate synthetase (r217), EC 6.3.2.13
   meso-2,6-Diaminoheptanedioate + ATP + UDP-N-acetylmuramoyl-L-alanyl-D-glutamate → ADP + Phosphate + UDP-N-acetylmuramoyl-L-alanyl-D-gamma-glutamyl-meso-2,6-diaminopimelate  (system)

3. UDP-N-acetylmuramoyl-L-alanyl-D-glutamate:L-lysine ligase (ADP-forming) (r374), EC 6.3.2.7
   ATP + L-Lysine + UDP-N-acetylmuramoyl-L-alanyl-D-glutamate → ADP + Phosphate + UDP-N-acetylmuramoyl-L-alanyl-gamma-D-glutamyl-L-lysine  (system)

4. UDP-N-acetylmuramoylalanyl-D-glutamyl-2,6-diaminopimelate--D-alanyl-D-alanineligase (r375), EC 6.3.2.10
   D-Alanyl-D-alanine + ATP + UDP-N-acetylmuramoyl-L-alanyl-gamma-D-glutamyl-L-lysine → ADP + Phosphate + UDPMurAc(oyl-L-Ala-D-gamma-Glu-L-Lys-D-Ala-D-Ala)  (system)

5. phospho-N-muramicacid-pentapeptidetranslocase (r376), EC 2.7.8.13
   UDPMurAc(oyl-L-Ala-D-gamma-Glu-L-Lys-D-Ala-D-Ala) → UMP + MurAc(oyl-L-Ala-D-gamma-Glu-L-Lys-D-Ala-D-Ala)-c55p  (system)

6. UDP-N-acetylglucosamine--N-acetylmuramyl-(pentapeptide)pyrophosphoryl-undecaprenolN-acetylglucosaminetransferase (r377), EC 2.4.1.227
   UDP-N-acetyl-D-glucosamine + MurAc(oyl-L-Ala-D-gamma-Glu-L-Lys-D-Ala-D-Ala)-c55p → UDP + N-acetylmuramoyl-(N-acetylglucosamine)-L-alanyl-gamma-D-glutamyl-L-lysyl-D-alanyl-D-alanine-c55p  (system)

7. r378
   ATP + Ammonium + N-acetylmuramoyl-(N-acetylglucosamine)-L-alanyl-gamma-D-glutamyl-L-lysyl-D-alanyl-D-alanine-c55p → ADP + Phosphate + N-acetylmuramoyl-(N-acetylglucosamine)-L-alanyl-D-isoglutaminyl-L-lysyl-D-alanyl-D-alanine-c55p  (system)

8. r379
   5 Glycine + N-acetylmuramoyl-(N-acetylglucosamine)-L-alanyl-D-isoglutaminyl-L-lysyl-D-alanyl-D-alanine-c55p → N-acetylmuramoyl-(N-acetylglucosamine)-L-alanyl-D-isoglutaminyl-L-lysyl-(glycyl)5-D-alanyl-D-alanine-c55p  (system)

9. r380
   N-acetylmuramoyl-(N-acetylglucosamine)-L-alanyl-D-isoglutaminyl-L-lysyl-(glycyl)5-D-alanyl-D-alanine-c55p → N-acetylmuramoyl-(N-acetylglucosamine)-L-alanyl-D-isoglutaminyl-L-lysyl-(glycyl)5-D-alanyl-D-alanine  (system)

10. r381
   N-acetylmuramoyl-(N-acetylglucosamine)-L-alanyl-D-isoglutaminyl-L-lysyl-(glycyl)5-D-alanyl-D-alanine → Crosslinked-N-acetylmuramoyl-(N-acetylglucosamine)-L-alanyl-D-isoglutaminyl-L-lysyl-(glycyl)5-D-alanyl-D-alanine  (system)

11. D-alanyl-D-alanine carboxypeptidase (r382), EC 3.4.16.4
   water + Crosslinked-N-acetylmuramoyl-(N-acetylglucosamine)-L-alanyl-D-isoglutaminyl-L-lysyl-(glycyl)5-D-alanyl-D-alanine → D-Alanine + Crosslinked peptideglycan  (system)